iCN718 strain model 509170.6: Sulfur metabolism
Organism: Acinetobacter baumannii strain 509170.6
6 reactions and 6 genes.

- ATP C10H12N5O13P3 + H+ + Sulfate -> Adenosine 5'-phosphosulfate + Diphosphate in the cytosol. Sulfate adenylyltransferase (EC 2.7.7.4), encoded by ABAYE2790 and ABAYE2791.
- Adenosine 5'-phosphosulfate + ATP C10H12N5O13P3 -> ADP C10H12N5O10P2 + H+ + 3'-Phosphoadenylyl sulfate in the cytosol. Adenylyl-sulfate kinase (EC 2.7.1.25), encoded by ABAYE2790.
- 3'-Phosphoadenylyl sulfate + Reduced thioredoxin -> 2 H+ + Adenosine 3',5'-bisphosphate + Sulfite + Oxidized thioredoxin in the cytosol. Phosphoadenylyl-sulfate reductase (thioredoxin) (EC 1.8.4.8), encoded by ABAYE0709.
- H2O + Adenosine 3',5'-bisphosphate -> AMP C10H12N5O7P + Phosphate in the cytosol. 3',5'-bisphosphate nucleotidase (EC 3.1.3.7, 3.1.3.97), encoded by ABAYE2037.
- 5 H+ + 3 NADPH + Sulfite -> 3 H2O + Hydrogen sulfide + 3 NADP+ in the cytosol. Sulfite reductase (NADPH2) (EC 1.8.1.2), encoded by ABAYE0634 or ABAYE0682.
- 3 H2O + 3 NADP+ + Selenite -> 4 H+ + 3 NADPH + Selenate in the cytosol. SULRSI, encoded by ABAYE0634.

Genes: ABAYE2790, ABAYE2791, ABAYE0709, ABAYE0634, ABAYE0682, ABAYE2037